Valine, leucine and isoleucine degradation in an organism or community that the file does not name
Subsystem of HOT1A3_DRAM_genome_annotated_KO_2023_05_03_10_00_30_gapfill_model_SEED_model (wosnat/HOT1A3-model), a genome-scale metabolic model of an organism or community that the file does not name. It holds 23 reactions and 15 genes.
The model file names no subsystems; reactions are grouped by the subsystem or pathway that their identifiers have in BiGG, VMH, KEGG or MetaCyc, so a group may be only a fragment of its pathway.

1. 3-Hydroxyisopentyl-CoA hydro-lyase, EC 4.2.1.17
   3-Hydroxyisovaleryl-CoA <-> H2O + H+ + Dimethylacryloyl-CoA  (cytosol_0)
   Genes: ACZ81_RS02650 or ACZ81_RS06160

2. 3-Methylbutanoyl-CoA:(acceptor) 2,3-oxidoreductase, EC 1.3.8.4, 1.3.99.10, 1.3.99.3
   FADH2 + Dimethylacryloyl-CoA -> FAD + H+ + Isovaleryl-CoA  (cytosol_0)
   Genes: ACZ81_RS08270 or ACZ81_RS00445 or ACZ81_RS11295

3. 3 methylbutanoyl CoA enzyme N6 dihydrolipoyllysine S 3 methylbutanoyltransferase, EC 2.3.1.168
   Dihydrolipoamide + Isovaleryl-CoA <-> CoA + S-(3-Methylbutanoyl)-dihydrolipoamide-E  (cytosol_0)
   Genes: ACZ81_RS10155

4. rxn07433, EC 1.2.4.4
   Lipoamide + 3-Methyl-1-hydroxybutyl-TPP <-> TPP + S-(3-Methylbutanoyl)-dihydrolipoamide-E  (cytosol_0)
   Genes: ACZ81_RS10150 or ACZ81_RS10145

5. rxn07431, EC 1.2.4.4
   Lipoamide + 2-Methyl-1-hydroxypropyl-TPP <-> TPP + S-(2-Methylpropionyl)-dihydrolipoamide  (cytosol_0)
   Genes: ACZ81_RS10150 or ACZ81_RS10145

6. rxn07434, EC 1.2.4.4
   TPP + H+ + 3MOP -> CO2 + 2-Methyl-1-hydroxybutyl-TPP  (cytosol_0)
   Genes: ACZ81_RS10145 or ACZ81_RS10150

7. rxn07435, EC 1.2.4.4
   Lipoamide + 2-Methyl-1-hydroxybutyl-TPP <-> TPP + S-(2-Methylbutanoyl)-dihydrolipoamide-E  (cytosol_0)
   Genes: ACZ81_RS10150 or ACZ81_RS10145

8. rxn07430, EC 1.2.4.4
   TPP + H+ + 3-Methyl-2-oxobutanoate -> CO2 + 2-Methyl-1-hydroxypropyl-TPP  (cytosol_0)
   Genes: ACZ81_RS10150 or ACZ81_RS10145

9. rxn07432, EC 1.2.4.4
   TPP + H+ + 4MOP -> CO2 + 3-Methyl-1-hydroxybutyl-TPP  (cytosol_0)
   Genes: ACZ81_RS10145 or ACZ81_RS10150

10. S 2 methylbutanoyl CoA enzyme N6 dihydrolipoyllysine S 2 methylbutanoyltransferase, EC 2.3.1.168
   Dihydrolipoamide + 2-Methylbutyryl-CoA <-> CoA + S-(2-Methylbutanoyl)-dihydrolipoamide-E  (cytosol_0)
   Genes: ACZ81_RS10155

11. 2 methylpropanoyl CoA enzyme N6 dihydrolipoyllysine S 2 methylpropanoyltransferase, EC 2.3.1.168
   Dihydrolipoamide + Isobutyryl-CoA <-> CoA + S-(2-Methylpropionyl)-dihydrolipoamide  (cytosol_0)
   Genes: ACZ81_RS10155

12. 3-Methylcrotonoyl-CoA:carbon-dioxide ligase (ADP-forming), EC 6.4.1.4
   ATP + H2CO3 + Dimethylacryloyl-CoA -> ADP + Phosphate + H+ + 3-Methylglutaconyl-CoA  (cytosol_0)
   Genes: ACZ81_RS08255 or ACZ81_RS08265

13. S 3 Hydroxy 3 methylglutaryl CoA hydro lyase trans 3 methylglutaconyl CoA forming, EC 4.2.1.18
   HMG-CoA <-> H2O + 3-Methylglutaconyl-CoA  (cytosol_0)
   Genes: ACZ81_RS08260

14. (2S,3S)-3-hydroxy-2-methylbutanoyl-CoA:NAD+ oxidoreductase, EC 1.1.1.178, 1.1.1.35
   NAD + 2-methyl-3-hydroxy-butyryl-CoA <-> NADH + H+ + 2-Methylacetoacetyl-CoA  (cytosol_0)
   Genes: ACZ81_RS06160 or ACZ81_RS09365 or ACZ81_RS02650

15. acetyl CoA propanoyl CoA 2 C acetyltransferase, EC 2.3.1.16, 2.3.1.9
   Acetyl-CoA + Propionyl-CoA <-> CoA + 2-Methylacetoacetyl-CoA  (cytosol_0)
   Genes: ACZ81_RS02645

16. L-Isoleucine:2-oxoglutarate aminotransferase, EC 2.6.1.42
   2-Oxoglutarate + L-Isoleucine <-> L-Glutamate + 3MOP  (cytosol_0)
   Genes: ACZ81_RS01625

17. L-Valine:2-oxoglutarate aminotransferase, EC 2.6.1.42, 2.6.1.6
   2-Oxoglutarate + L-Valine <-> L-Glutamate + 3-Methyl-2-oxobutanoate  (cytosol_0)
   Genes: ACZ81_RS01625

18. L-Leucine:2-oxoglutarate aminotransferase, EC 2.6.1.42, 2.6.1.6, 2.6.1.67
   2-Oxoglutarate + L-Leucine <-> L-Glutamate + 4MOP  (cytosol_0)
   Genes: ACZ81_RS01625

19. L-leucine:NAD+ oxidoreductase(deaminating), EC 1.4.1.9
   H2O + NAD + L-Leucine <-> NADH + NH3 + H+ + 4MOP  (cytosol_0)
   Genes: ACZ81_RS05505

20. L-Valine:NAD+ oxidoreductase(deaminating), EC 1.4.1.-, 1.4.1.23, 1.4.1.9
   H2O + NAD + L-Valine <-> NADH + NH3 + H+ + 3-Methyl-2-oxobutanoate  (cytosol_0)
   Genes: ACZ81_RS05505

21. (S)-3-Hydroxyisobutyryl-CoA hydro-lyase, EC 4.2.1.17
   H2O + Methacrylyl-CoA <-> (S)-3-Hydroxyisobutyryl-CoA  (cytosol_0)
   Genes: ACZ81_RS02650 or ACZ81_RS06160

22. (2S,3S)-3-Hydroxy-2-methylbutanoyl-CoA hydro-liase, EC 4.2.1.17
   2-methyl-3-hydroxy-butyryl-CoA <-> H2O + Tiglyl-CoA  (cytosol_0)
   Genes: ACZ81_RS06160 or ACZ81_RS02650

23. S 2 methylbutanoyl CoA acceptor 2 3 oxidoreductase
   A + (S)-2-Methylbutanoyl-CoA <-> Tiglyl-CoA + AH2  (cytosol_0)
   Genes: ACZ81_RS00445 or ACZ81_RS11295